# Cardiolipin Biosynthesis CL(i-12:0/i-18:0/i-17:0/a-13:0) (SMP0053200, PW054108)

Organism: Homo sapiens
Category: Disease

## Summary
Cardiolipin (CL) is an important component of the inner mitochondrial membrane where it constitutes about 20% of the total lipid composition. It is essential for the optimal function of numerous enzymes that are involved in mitochondrial energy metabolism. (Wikipedia) Cardiolipin biosynthesis occurs mainly in the mitochondria, but there also exists an alternative synthesis route for CDP-diacylglycerol that takes place in the endoplasmic reticulum. This second route may supplement this pathway. All membrane-localized enzymes are coloured dark green in the image. First, dihydroxyacetone phosphate (or glycerone phosphate) from glycolysis is used by the cytosolic enzyme glycerol-3-phosphate dehydrogenase [NAD(+)] to synthesize sn-glycerol 3-phosphate. Second, the mitochondrial outer membrane enzyme glycerol-3-phosphate acyltransferase esterifies an acyl-group to the sn-1 position of sn-glycerol 3-phosphate to form 1-acyl-sn-glycerol 3-phosphate (lysophosphatidic acid or LPA). Third, the enzyme 1-acyl-sn-glycerol-3-phosphate acyltransferase converts LPA into phosphatidic acid (PA or 1,2-diacyl-sn-glycerol 3-phosphate) by esterifying an acyl-group to the sn-2 position of the glycerol backbone. PA is then transferred to the inner mitochondrial membrane to continue cardiolipin synthesis. Fourth, magnesium-dependent phosphatidate cytidylyltransferase catalyzes the conversion of PA into CDP-diacylglycerol. Fifth, CDP-diacylglycerol--glycerol-3-phosphate 3-phosphatidyltransferase synthesizes phosphatidylglycerophosphate (PGP). Sixth, phosphatidylglycerophosphatase and protein-tyrosine phosphatase dephosphorylates PGP to form phosphatidylglycerol (PG). Last, cardiolipin synthase catalyzes the synthesis of cardiolipin by transferring a phosphatidyl group from a second CDP-diacylglycerol to PG. It requires a divalent metal cation cofactor. Newly synthesized cardiolipins undergo remodeling, a process carried out by the enzyme tafazzin. A mutated tafazzin gene disrupts this post-synthetic remodeling and causes Barth syndrome (BTHS), an X-linked human disease (PMID: 16973164). BTHS patients seem to lack acyl specificity and consequently, many potential cardiolipin species can exist (PMID: 16226238).

## Reactions
1. NADH + Dihydroxyacetone phosphate + Hydrogen Ion => NAD + Glycerol 3-phosphate; catalysed by Glycerol-3-phosphate dehydrogenase [NAD(+)], cytoplasmic (GPD1)
2. Isododecanoyl-CoA + Glycerol 3-phosphate => Coenzyme A + LPA(i-12:0/0:0); catalysed by Glycerol-3-phosphate acyltransferase 1, mitochondrial (GPAM)
3. LPA(i-12:0/0:0) + Isooctadecanoyl-CoA => Coenzyme A + PA(i-12:0/i-18:0); catalysed by 1-acyl-sn-glycerol-3-phosphate acyltransferase epsilon (AGPAT5)
4. Cytidine triphosphate + PA(i-12:0/i-18:0) => CDP-DG(i-12:0/i-18:0) + Pyrophosphate; catalysed by Phosphatidate cytidylyltransferase 2 (CDS2); EC 2.7.7.41
5. CDP-DG(i-12:0/i-18:0) + Glycerol 3-phosphate => Cytidine monophosphate + PGP(i-12:0/i-18:0); catalysed by CDP-diacylglycerol--glycerol-3-phosphate 3-phosphatidyltransferase, mitochondrial (PGS1); EC 2.7.8.5
6. Water + PGP(i-12:0/i-18:0) => PG(i-12:0/i-18:0) + Phosphate; catalysed by Phosphatidylglycerophosphatase and protein-tyrosine phosphatase 1 (PTPMT1)
7. CDP-DG(i-17:0/a-13:0) + PG(i-12:0/i-18:0) => Cytidine monophosphate + CL(i-12:0/i-18:0/i-17:0/a-13:0); catalysed by Cardiolipin synthase (CRLS1)

## Linked pathways
Glycolysis via Dihydroxyacetone phosphate

## Proteins
Phosphatidate cytidylyltransferase 2 (CDS2, O95674); Cardiolipin synthase (CRLS1, Q9UJA2); CDP-diacylglycerol--glycerol-3-phosphate 3-phosphatidyltransferase, mitochondrial (PGS1, Q32NB8); Glycerol-3-phosphate acyltransferase 1, mitochondrial (GPAM, Q9HCL2); Glycerol-3-phosphate dehydrogenase [NAD(+)], cytoplasmic (GPD1, P21695); Phosphatidylglycerophosphatase and protein-tyrosine phosphatase 1 (PTPMT1, Q8WUK0); 1-acyl-sn-glycerol-3-phosphate acyltransferase epsilon (AGPAT5, Q9NUQ2)

## Metabolites
CDP-DG(i-12:0/i-18:0); CDP-DG(i-17:0/a-13:0); CL(i-12:0/i-18:0/i-17:0/a-13:0); Coenzyme A; Cytidine monophosphate; Cytidine triphosphate; Dihydroxyacetone phosphate; Glycerol 3-phosphate; Hydrogen Ion; Isododecanoyl-CoA; Isooctadecanoyl-CoA; LPA(i-12:0/0:0); NAD; NADH; PA(i-12:0/i-18:0); PG(i-12:0/i-18:0); PGP(i-12:0/i-18:0); Phosphate; Pyrophosphate; Water

## References
PMID 16678169, PMID 21173190, PMID 22409430, PMID 18238778, PMID 16460752, PMID 24549054, PMID 7772607, PMID 14702039, PMID 17974005